One subsystem of AGORA2 Salmonella enterica subsp enterica serovar Enteritidis str CDC 2010K 1791, a genome-scale metabolic model of Salmonella enterica subsp enterica serovar Enteritidis str CDC 2010K 1791, version 2.01: 3 reactions and 1 gene.

1. a-galactosidase (melibiose), EC 3.2.1.22
   H2O + Melibiose -> D-Galactose + D-glucose  (cytosol)
   Genes: SEEE1791_RS41870
   MetaNetX MNXR93706

2. a-galactosidase (stachyose), EC 3.2.1.22
   H2O + Stachyose <-> D-Galactose + Raffinose  (cytosol)
   Genes: SEEE1791_RS41870
   MetaNetX MNXR35877

3. Raffinose galactohydrolase, EC 3.2.1.22
   H2O + Raffinose -> D-Galactose + Sucrose  (cytosol)
   Genes: SEEE1791_RS41870
   MetaNetX MNXR32322

Subsystem: Plant polysaccharide degradation